Model Exported from COBRA Toolbox (emilpaulitz/PCM): MetaCyc:pyrimidine deoxyribonucleotide phosphorylation
Organism: an organism or community that the file does not name
13 reactions and 3 genes.

- Adenosine 5-triphosphate + H+, proton + dTDP + 0.0486281 prot_O49203 => Adenosine 5-diphosphate + dTTP in the chloroplast. ATP:dTDP phosphotransferase (EC 2.7.4.6), encoded by At4g11010. Rhea 27682, 27683; KEGG R02093; MetaNetX MNXR101937.
- Adenosine 5-diphosphate + dTTP + 0.00342846 prot_O49203 => Adenosine 5-triphosphate + H+, proton + dTDP in the chloroplast. ATP:dTDP phosphotransferase (reversible) (EC 2.7.4.6), encoded by At4g11010. Rhea 27682, 27683; KEGG R02093; MetaNetX MNXR101937.
- Adenosine 5-triphosphate + H+, proton + dTDP + 0.0487018 prot_Q8LAH8 => Adenosine 5-diphosphate + dTTP in the chloroplast. ATP:dTDP phosphotransferase (EC 2.7.4.6), encoded by At4g23900. Rhea 27682, 27683; KEGG R02093; MetaNetX MNXR101937.
- Adenosine 5-diphosphate + dTTP + 0.00343365 prot_Q8LAH8 => Adenosine 5-triphosphate + H+, proton + dTDP in the chloroplast. ATP:dTDP phosphotransferase (reversible) (EC 2.7.4.6), encoded by At4g23900. Rhea 27682, 27683; KEGG R02093; MetaNetX MNXR101937.
- Adenosine 5-triphosphate + H+, proton + dTDP + 0.0482804 prot_O64903 => Adenosine 5-diphosphate + dTTP in the chloroplast. ATP:dTDP phosphotransferase (EC 2.7.4.6), encoded by At5g63310. Rhea 27682, 27683; KEGG R02093; MetaNetX MNXR101937.
- Adenosine 5-diphosphate + dTTP + 0.00340394 prot_O64903 => Adenosine 5-triphosphate + H+, proton + dTDP in the chloroplast. ATP:dTDP phosphotransferase (reversible) (EC 2.7.4.6), encoded by At5g63310. Rhea 27682, 27683; KEGG R02093; MetaNetX MNXR101937.
- Adenosine 5-triphosphate + H+, proton + dTMP + 0.447002 prot_standard => Adenosine 5-diphosphate + dTDP in the chloroplast. ATP:dTMP phosphotransferase (EC 2.7.4.12, 2.7.4.9), no gene assigned. Rhea 13517, 13518; KEGG R02094; MetaNetX MNXR97804. Imported from aragem model, gpr from Uniprot
- Adenosine 5-diphosphate + dCTP + 0.00342846 prot_O49203 => Adenosine 5-triphosphate + H+, proton + dCDP in the chloroplast. ATP:dCDP phosphotransferase (reversible) (EC 2.7.4.6), encoded by At4g11010. Rhea 27678, 27679; KEGG R02326; MetaNetX MNXR101939.
- Adenosine 5-triphosphate + H+, proton + dCDP + 0.0674371 prot_O49203 => Adenosine 5-diphosphate + dCTP in the chloroplast. ATP:dCDP phosphotransferase (EC 2.7.4.6), encoded by At4g11010. Rhea 27678, 27679; KEGG R02326; MetaNetX MNXR101939.
- Adenosine 5-diphosphate + dCTP + 0.00343365 prot_Q8LAH8 => Adenosine 5-triphosphate + H+, proton + dCDP in the chloroplast. ATP:dCDP phosphotransferase (reversible) (EC 2.7.4.6), encoded by At4g23900. Rhea 27678, 27679; KEGG R02326; MetaNetX MNXR101939.
- Adenosine 5-triphosphate + H+, proton + dCDP + 0.0675393 prot_Q8LAH8 => Adenosine 5-diphosphate + dCTP in the chloroplast. ATP:dCDP phosphotransferase (EC 2.7.4.6), encoded by At4g23900. Rhea 27678, 27679; KEGG R02326; MetaNetX MNXR101939.
- Adenosine 5-diphosphate + dCTP + 0.00340394 prot_O64903 => Adenosine 5-triphosphate + H+, proton + dCDP in the chloroplast. ATP:dCDP phosphotransferase (reversible) (EC 2.7.4.6), encoded by At5g63310. Rhea 27678, 27679; KEGG R02326; MetaNetX MNXR101939.
- Adenosine 5-triphosphate + H+, proton + dCDP + 0.0669549 prot_O64903 => Adenosine 5-diphosphate + dCTP in the chloroplast. ATP:dCDP phosphotransferase (EC 2.7.4.6), encoded by At5g63310. Rhea 27678, 27679; KEGG R02326; MetaNetX MNXR101939.